Cardiolipin Biosynthesis CL(18:2(9Z,12Z)/14:0/14:0/18:4(6Z,9Z,12Z,15Z)) (SMP0656425)

Organism: Rattus norvegicus
Category: Metabolite Pathway / Metabolic
Propagated by homology from SMP0216632

Summary
Cardiolipin (CL) is an important component of the inner mitochondrial membrane where it constitutes about 20% of the total lipid composition. It is essential for the optimal function of numerous enzymes that are involved in mitochondrial energy metabolism (Wikipedia). Cardiolipin biosynthesis occurs mainly in the mitochondria, but there also exists an alternative synthesis route for CDP-diacylglycerol that takes place in the endoplasmic reticulum. This second route may supplement this pathway. All membrane-localized enzymes are coloured dark green in the image. First, dihydroxyacetone phosphate (or glycerone phosphate) from glycolysis is used by the cytosolic enzyme glycerol-3-phosphate dehydrogenase [NAD(+)] to synthesize sn-glycerol 3-phosphate. Second, the mitochondrial outer membrane enzyme glycerol-3-phosphate acyltransferase esterifies an acyl-group to the sn-1 position of sn-glycerol 3-phosphate to form 1-acyl-sn-glycerol 3-phosphate (lysophosphatidic acid or LPA). Third, the enzyme 1-acyl-sn-glycerol-3-phosphate acyltransferase converts LPA into phosphatidic acid (PA or 1,2-diacyl-sn-glycerol 3-phosphate) by esterifying an acyl-group to the sn-2 position of the glycerol backbone. PA is then transferred to the inner mitochondrial membrane to continue cardiolipin synthesis. Fourth, magnesium-dependent phosphatidate cytidylyltransferase catalyzes the conversion of PA into CDP-diacylglycerol. Fifth, CDP-diacylglycerol--glycerol-3-phosphate 3-phosphatidyltransferase synthesizes phosphatidylglycerophosphate (PGP). Sixth, phosphatidylglycerophosphatase and protein-tyrosine phosphatase dephosphorylates PGP to form phosphatidylglycerol (PG). Last, cardiolipin synthase catalyzes the synthesis of cardiolipin by transferring a phosphatidyl group from a second CDP-diacylglycerol to PG. It requires a divalent metal cation cofactor.

References
PMID 15057822, PMID 22673903, PMID 15489334, PMID 15632090